MetaCyc:pyrimidine ribonucleotides interconversion in an organism or community that the file does not name
Subsystem of Model Exported from COBRA Toolbox (emilpaulitz/PCM), a genome-scale metabolic model of an organism or community that the file does not name. It holds 4 reactions and 2 genes.

1. ATP:UMP phosphotransferase, EC 2.7.4.14, 2.7.4.22
   Adenosine 5-triphosphate + Uridine 5-phosphate <=> Adenosine 5-diphosphate + Uridine diphosphate  (chloroplast)
   Genes: At3g18680

2. ATP:CMP phosphotransferase, EC 2.7.4.14, 2.7.4.25
   Adenosine 5-triphosphate + Cytidine 5-monophosphate <=> Adenosine 5-diphosphate + CDP  (chloroplast)
   Note: Imported from aragem model, gpr from Uniprot

3. ATP:CDP phosphotransferase, EC 2.7.4.6
   Adenosine 5-triphosphate + CDP => Adenosine 5-diphosphate + Cytidine triphosphate  (chloroplast)
   Genes: ATAre_6_5G61300

4. ATP:UDP phosphotransferase, EC 2.7.4.6
   Adenosine 5-triphosphate + Uridine diphosphate => Adenosine 5-diphosphate + Uridine triphosphate  (chloroplast)
   Genes: ATAre_6_5G61300

Genes: ATAre_6_5G61300, At3g18680